# Nicotinate and nicotinamide metabolism - Chryseobacterium sp. KCF3-3
KEGG pathway chrk00760
Organism: Chryseobacterium sp. KCF3-3 (Prokaryotes > Bacteria > Bacteroidota > Chryseobacterium)
Genes are placed on KEGG's reference pathway by orthology. The organism may not use every step.
Only part of this genome's gene assignments is listed here.
Class: Metabolism > Metabolism of cofactors and vitamins

NAD biosynthesis, aspartate => quinolinate => NAD (module M00115, complete in this genome)
Step 1: L-Aspartate => Iminoaspartate. L-Aspartate + Oxygen <=> Iminoaspartate + Hydrogen peroxide (R00481, EC 1.4.3.16). Catalysed by L-aspartate oxidase: nadB (KCF3NO3_18960).
Step 2: Iminoaspartate => Quinolinate. Quinolinate + 2 H2O + Orthophosphate <=> Iminoaspartate + Glycerone phosphate (R04292, EC 2.5.1.72). Catalysed by quinolinate synthase: nadA (KCF3NO3_07520).
Step 3: Quinolinate => Nicotinate D-ribonucleotide. Nicotinate D-ribonucleotide + Diphosphate + CO2 <=> Quinolinate + 5-Phospho-alpha-D-ribose 1-diphosphate (R03348, EC 2.4.2.19). Catalysed by nicotinate-nucleotide pyrophosphorylase (carboxylating): nadC (KCF3NO3_18950).
Step 4: Nicotinate D-ribonucleotide <=> Deamino-NAD+. ATP + Nicotinate D-ribonucleotide <=> Diphosphate + Deamino-NAD+ (R03005, EC 2.7.7.18). Catalysed by nicotinate-nucleotide adenylyltransferase: nadD (KCF3NO3_21100).
Step 5: Deamino-NAD+ => NAD+. ATP + Deamino-NAD+ + Ammonia <=> AMP + Diphosphate + NAD+ (R00189, EC 6.3.1.5). Catalysed by NAD+ synthase: nadE (KCF3NO3_03870).

Further reactions
* Nicotinate D-ribonucleotide <=> Nicotinate. Nicotinate D-ribonucleotide + Diphosphate + ADP + Orthophosphate <=> Nicotinate + 5-Phospho-alpha-D-ribose 1-diphosphate + ATP + H2O + H+ (R01724, EC 6.3.4.21). Catalysed by nicotinate phosphoribosyltransferase: pncB (KCF3NO3_20350).
* Nicotinate D-ribonucleotide => Nicotinate D-ribonucleoside. Nicotinate D-ribonucleotide + H2O <=> Nicotinate D-ribonucleoside + Orthophosphate (R03346, EC 3.1.3.5). Catalysed by 5'/3'-nucleotidase: surE (KCF3NO3_15930).
* Nicotinate D-ribonucleoside <=> Nicotinate. Nicotinate D-ribonucleoside + Orthophosphate <=> Nicotinate + alpha-D-Ribose 1-phosphate + H+ (R02295, EC 2.4.2.1). Catalysed by purine-nucleoside phosphorylase: deoD (KCF3NO3_23950).
* Nicotinamide => Nicotinate. Nicotinamide + H2O <=> Nicotinate + Ammonia (R01268, EC 3.5.1.19). Catalysed by nicotinamidase/pyrazinamidase: pncA (KCF3NO3_39030).
* Nicotinamide D-ribonucleotide <=> NAD+. ATP + Nicotinamide D-ribonucleotide <=> Diphosphate + NAD+ (R00137, EC 2.7.7.18). Catalysed by nicotinate-nucleotide adenylyltransferase: nadD.
* Nicotinamide D-ribonucleotide => Nicotinamide-beta-riboside. Nicotinamide D-ribonucleotide + H2O <=> Nicotinamide-beta-riboside + Orthophosphate (R02323, EC 3.1.3.5). Catalysed by 5'/3'-nucleotidase: surE.
* Nicotinamide-beta-riboside <=> Nicotinamide. Nicotinamide-beta-riboside + Orthophosphate <=> Nicotinamide + alpha-D-Ribose 1-phosphate (R02294, EC 2.4.2.1). Catalysed by purine-nucleoside phosphorylase: deoD.

Modules complete in this genome
* NAD biosynthesis, aspartate => quinolinate => NAD (M00115)
